AGORA2 Escherichia coli DEC10E: Pyrimidine synthesis
Organism: Escherichia coli DEC10E
23 reactions and 21 genes.

- 2 ATP + L-glutamine + H2O + Bicarbonate -> 2 ADP + Carbamoyl phosphate + L-glutamate + 2 H+ + phosphate in the cytosol. Carbamoyl-Phosphate Synthase (Glutamine-Hydrolysing) (EC 6.3.5.5), encoded by 868184.3.53_4.peg or 868184.3.54_1.peg.
- L-aspartate + Carbamoyl phosphate -> N-Carbamoyl-L-aspartate + H+ + phosphate in the cytosol. aspartate carbamoyltransferase (EC 2.1.3.2), encoded by 868184.3.4929_5.peg.
- (S)-dihydroorotate + H2O <-> N-Carbamoyl-L-aspartate + H+ in the cytosol. Dihydroorotase (EC 3.5.2.3), encoded by 868184.3.1252_6.peg.
- ATP + L-glutamine + H2O + UTP -> ADP + CTP + L-glutamate + 2 H+ + phosphate in the cytosol. CTP Synthase (Glutamine) (EC 6.3.4.2), encoded by 868184.3.3161_19.peg.
- (S)-dihydroorotate + Ubiquinone-8 -> Orotate + Ubiquinol-8 in the cytosol. dihydoorotic acid dehydrogenase (quinone8) (EC 1.3.5.2), encoded by 868184.3.1129_12.peg.
- Orotate + 5-Phospho-alpha-D-ribose 1-diphosphate -> Orotidine 5-phosphate + Diphosphate in the cytosol. Orotidine-5-phosphate pyrophosphate phosphoribosyltransferase (EC 2.4.2.10), encoded by 868184.3.4517_13.peg.
- H+ + Orotidine 5-phosphate -> CO2 + UMP in the cytosol. Orotidine-5-Phosphate Decarboxylase (EC 4.1.1.23), encoded by 868184.3.1466_14.peg.
- (S)-dihydroorotate + Menaquinone 8 -> Menaquinol 8 + Orotate in the cytosol. dihydroorotic acid (menaquinone-8) (EC 1.3.5.2), encoded by 868184.3.1129_12.peg.
- ATP + Uridine -> ADP + H+ + UMP in the cytosol. Uridine Kinase (ATP:Uridine) (EC 2.7.1.213, 2.7.1.48), encoded by BE83_RS12560 or WP_001295424.1 or (BE83_RS09025 or WP_000808376.1).
- Cytidine + dCTP -> CMP + dCDP + H+ in the cytosol. cytidine kinase (dCTP:Cytidine) (EC 2.7.1.48), encoded by BE83_RS12560 or (BE83_RS09025 or WP_000808376.1).
- Cytidine + dUTP -> CMP + dUDP + H+ in the cytosol. cytidine kinase (dUTP:Cytidine) (EC 2.7.1.48), encoded by BE83_RS12560 or (WP_000808376.1 or BE83_RS09025).
- Cytidine + dATP -> CMP + dADP + H+ in the cytosol. cytidine kinase (dATP:Cytidine) (EC 2.7.1.48), encoded by BE83_RS12560 or (WP_000808376.1 or BE83_RS09025).
- Cytidine + dGTP -> CMP + dGDP + H+ in the cytosol. cytidine kinase (dGTP:Cytidine) (EC 2.7.1.48), encoded by BE83_RS12560 or (BE83_RS09025 or WP_000808376.1).
- Cytidine + dTTP -> CMP + dTDP + H+ in the cytosol. cytidine kinase (dTTP:Cytidine) (EC 2.7.1.48), encoded by BE83_RS12560 or (WP_000808376.1 or BE83_RS09025).
- GTP + Uridine -> GDP + H+ + UMP in the cytosol. uridine kinase (GTP:Uridine) (EC 2.7.1.48), encoded by BE83_RS12560 or WP_001295424.1 or (BE83_RS09025 or WP_000808376.1).
- ITP(3-) + Uridine -> H+ + IDP(3-) + UMP in the cytosol. uridine kinase (ITP:Uridine) (EC 2.7.1.48), encoded by BE83_RS12560 or WP_001295424.1 or (BE83_RS09025 or WP_000808376.1).
- Uridine + UTP -> H+ + UDP + UMP in the cytosol. uridine kinase (UTP:Uridine) (EC 2.7.1.48), encoded by BE83_RS12560 or (BE83_RS09025 or WP_000808376.1).
- dCTP + Uridine -> dCDP + H+ + UMP in the cytosol. uridine kinase (dCTP:Uridine) (EC 2.7.1.48), encoded by BE83_RS12560 or (WP_000808376.1 or BE83_RS09025).
- dUTP + Uridine -> dUDP + H+ + UMP in the cytosol. uridine kinase (dUTP:Uridine) (EC 2.7.1.48), encoded by BE83_RS12560 or (WP_000808376.1 or BE83_RS09025).
- dATP + Uridine -> dADP + H+ + UMP in the cytosol. uridine kinase (dATP:Uridine) (EC 2.7.1.48), encoded by BE83_RS12560 or (BE83_RS09025 or WP_000808376.1).
- dGTP + Uridine -> dGDP + H+ + UMP in the cytosol. uridine kinase (dGTP:Uridine) (EC 2.7.1.48), encoded by BE83_RS12560 or (BE83_RS09025 or WP_000808376.1).
- dTTP + Uridine -> dTDP + H+ + UMP in the cytosol. uridine kinase (dTTP:Uridine) (EC 2.7.1.48), encoded by BE83_RS12560 or (WP_000808376.1 or BE83_RS09025).
- alpha-D-Ribose 5-phosphate + uracil <-> H2O + Pseudouridine 5-phosphate in the cytosol. yUMP synthetase (EC 4.2.1.70), encoded by (BE83_RS11255 and BE83_RS06845) or ((WP_000846343.1 or BE83_RS17535) and BE83_RS13165 and BE83_RS22990 and BE83_RS11960 and BE83_RS16760 and BE83_RS17300).